PHAs Metabolism in an organism or community that the file does not name
Subsystem of JB_bin_30_pep (JianfengLiu1/Biohydrogen_GEMs_iMeta), a genome-scale metabolic model of an organism or community that the file does not name. It holds 10 reactions and 1 gene.
The model file names no subsystems; reactions are grouped by the subsystem or pathway that their identifiers have in BiGG, VMH, KEGG or MetaCyc, so a group may be only a fragment of its pathway.

- (R)-3-Hydroxyoctanoyl-[acyl-carrier protein] + CoA <-> Acyl carrier protein + (R)-Hydroxyoctanoyl-CoA in the cytosol. 3 Hydroxyacyl ACPCoA Transacylase, no gene assigned.
- (R)-Hydroxyoctanoyl-CoA <-> H2O + Trans-Oct-2-enoyl-CoA in the cytosol. 3 hydroxyacyl Coa dehydratase   3R  3 hydroxyoctanoyl CoA, encoded by JB_bin_30_GM000714.
- ATP + (R)-3-Hydroxybutanoate + CoA -> (R)-3-Hydroxybutyryl-CoA + AMP + Diphosphate in the cytosol. R 3 Hydroxyacid Acyl CoA Synthetase  C40, no gene assigned.
- (R)-3-hydroxy-cis-myristol-7-eoyl-CoA <-> H2O + Trans cis tetradeca 2 7 dienoyl CoA in the cytosol. 3 hydroxyacyl Coa dehydratase   3R  3 hydroxy  7Z  tetradecenyl CoA, encoded by JB_bin_30_GM000714.
- (R)-3-hydroxy-cis-myristol-7-eoyl-CoA + H2O -> 3 hydroxy cis myristol 7 en + CoA + H+ in the cytosol. R hydroxy acyl CoA thioesterase  C141, no gene assigned.
- 3-Oxododecanoyl-CoA + H+ + NADPH <-> (R)-3-Hydroxydodecanoyl-CoA + NADP+ in the cytosol. R  Hydroxyacyl CoANADP oxidoreductase, no gene assigned.
- (R)-3-Hydroxydodecanoyl-CoA <-> Trans-Dodec-2-enoyl-CoA + H2O in the cytosol. 3 hydroxyacyl Coa dehydratase   3R  3 hydroxydodecanoyl CoA, encoded by JB_bin_30_GM000714.
- 3-Oxotetradecanoyl-CoA + H+ + NADPH <-> (R)-3-hydroxytetradecanoyl-coa + NADP+ in the cytosol. 3R  3 Hydroxyacyl CoANADP oxidoreductase (EC 1.1.1.36), no gene assigned.
- (R)-3-hydroxytetradecanoyl-coa <-> H2O + Trans-Tetradec-2-enoyl-CoA in the cytosol. 3 hydroxyacyl Coa dehydratase   3R  3 hydroxytetradecanoyl CoA, encoded by JB_bin_30_GM000714.
- (R)-3-hydroxytetradecanoyl-coa + H2O -> 3 Hydroxytetradecanoic acid + CoA + H+ in the cytosol. R hydroxy acyl CoA thioesterase  C140, no gene assigned.